# Non-homologous end-joining - Bradyrhizobium japonicum USDA 6
KEGG pathway bju03450
Organism: Bradyrhizobium japonicum USDA 6 (Prokaryotes > Bacteria > Alphaproteobacteria > Bradyrhizobium)
Derived from the reference map by orthology, which does not show that the pathway is active here.
Only part of this genome's gene assignments is listed here.
Class: Genetic Information Processing > Replication and repair

## Genes
* BJ6T_20000: hypothetical protein [K01971; EC 6.5.1.1]
* BJ6T_42920: hypothetical protein [K01971; EC 6.5.1.1]
